Glycolysis / Gluconeogenesis in Helicobacter pylori oki828
Subsystem of 1382926.3 (emmamglass/PATHGENN), a genome-scale metabolic model of Helicobacter pylori oki828. It holds 16 reactions and 20 genes.
The model file names no subsystems; reactions are grouped by the subsystem or pathway that their identifiers have in BiGG, VMH, KEGG or MetaCyc, so a group may be only a fragment of its pathway.
The model names genes by KEGG entries, such as hhp:HPSH112_05500. These are probably homologs, not this organism's own genes.

1. pyruvate synthase (rxn35453_c), EC 1.2.7.-, 1.2.7.1
   2 Oxidizedferredoxin + CoA + Pyruvate <=> 2 Reducedferredoxin + CO2 + Acetyl-CoA + H+  (cytosol)
   Genes: hhp:HPSH112_05500 or hpye:HPOKI154_05530 or heg:HPGAM_05710 or hpye:HPOKI154_03025 or hpye:HPOKI154_05525 or hca:HPPC18_02840

2. ALCOHOL-DEHYDROG-RXN (rxn38034_c), EC 1.1.1.1, 1.1.1.71
   Ethanol + NAD <=> Acetaldehyde + NADH + H+  (cytosol)
   Genes: hya:HY04AAS1_1631

3. Phosphoglucomutase (rxn33867_c), EC 5.4.2.2, 5.4.2.5
   Glucose-1-phosphate <=> D-glucose-6-phosphate  (cytosol)
   Genes: hpyh:HPOKI828_06450 or stur:STURON_00823

4. Glucose-6-Phosphate Isomerase (rxn34220_c), EC 5.1.3.15, 5.3.1.9
   D-glucose-6-phosphate <=> beta-D-Glucose 6-phosphate  (cytosol)
   Genes: hpx:HMPREF0462_1179

5. Glucokinase (rxn33404_c), EC 2.7.1.1, 2.7.1.2
   ATP + beta-D-Glucose <=> ADP + H+ + beta-D-Glucose 6-phosphate  (cytosol)
   Genes: hps:HPSH_05665

6. Glucose-6-Phosphate Isomerase (rxn33486_c), EC 5.3.1.9
   beta-D-Glucose 6-phosphate <=> D-fructose-6-phosphate  (cytosol)
   Genes: hpx:HMPREF0462_1179

7. ATP:alpha-D-glucose 6-phosphotransferase (rxn38359_c), EC 2.7.1.1, 2.7.1.2
   ATP + ALPHA-D-GLUCOSE <=> ADP + H+ + 6-O-phosphonato-alpha-D-glucopyranose  (cytosol)
   Genes: hps:HPSH_05665

8. RXN-6182 (rxn38399_c), EC 5.3.1.9
   6-O-phosphonato-alpha-D-glucopyranose <=> 6-O-phosphonato-beta-D-fructofuranose  (cytosol)
   Genes: hpx:HMPREF0462_1179

9. D-fructose 1,6-diphosphatase (rxn30665_c), EC 3.1.3.11
   1,6-di-O-phosphonato-beta-D-fructofuranose + H2O <=> Phosphate + 6-O-phosphonato-beta-D-fructofuranose  (cytosol)
   Genes: hpv:HPV225_1474

10. 2-Phospho-D-glycerate 2,3-phosphomutase (rxn35234_c), EC 5.4.2.1, 5.4.2.11, 5.4.2.12
   3-Phosphoglycerate <=> 2-Phospho-D-glycerate  (cytosol)
   Genes: hpyh:HPOKI828_04935

11. 14-3-2-protein (rxn37953_c), EC 4.2.1.11
   2-Phospho-D-glycerate <=> Phosphoenolpyruvate + H2O  (cytosol)
   Genes: hef:HPF16_0163

12. 1,6-Diphosphofructose aldolase (rxn38097_c), EC 4.1.2.13
   1,6-di-O-phosphonato-beta-D-fructofuranose <=> Glycerone-phosphate + Glyceraldehyde3-phosphate  (cytosol)
   Genes: hpyh:HPOKI828_00950

13. Triosephosphate Isomerase (rxn33035_c), EC 5.3.1.1
   Glyceraldehyde3-phosphate <=> Glycerone-phosphate  (cytosol)
   Genes: hpye:HPOKI154_01045

14. 3-phosphoglyceraldehyde dehydrogenase (rxn38113_c), EC 1.2.1.12, 1.2.1.59
   NAD + Phosphate + Glyceraldehyde3-phosphate <=> 1,3-Bisphospho-D-glycerate + NADH + H+  (cytosol)
   Genes: hpyh:HPOKI828_04665 or hpyh:HPOKI828_06825

15. 3-PGK (rxn38257_c), EC 2.7.2.3
   ATP + 3-Phosphoglycerate <=> ADP + 1,3-Bisphospho-D-glycerate  (cytosol)
   Genes: hpyh:HPOKI828_06820

16. Acetyl-Coa Synthetase (rxn30338_c), EC 6.2.1.1
   ATP + CoA + Acetate => PPi + AMP + Acetyl-CoA + H+  (cytosol)
   Genes: lok:Loa_02491

Genes: hef:HPF16_0163, hpyh:HPOKI828_04665, hpyh:HPOKI828_06825, hhp:HPSH112_05500, hpye:HPOKI154_05530, heg:HPGAM_05710, hpye:HPOKI154_03025, hpye:HPOKI154_05525, hca:HPPC18_02840, hpye:HPOKI154_01045, hya:HY04AAS1_1631, hpyh:HPOKI828_06450, stur:STURON_00823, hps:HPSH_05665, hpyh:HPOKI828_04935, hpv:HPV225_1474, hpx:HMPREF0462_1179, hpyh:HPOKI828_00950, hpyh:HPOKI828_06820, lok:Loa_02491